Path2Models BMID000000142695: Amino sugar and nucleotide sugar metabolism
Organism: Ruminococcus champanellensis (strain DSM 18848 / JCM 17042 / 18P13)
23 reactions and 19 genes.
The model assigns no subsystems; reactions are grouped by the KEGG pathway of their KEGG reaction, so a group may be only a fragment of its pathway. Arrows are two-way because the pipeline did not curate directions.

1. GDP-mannose 4,6-hydro-lyase (GDP-4-dehydro-6-deoxy-D-mannose-forming), EC 4.2.1.47
   H2O + GDP-4-dehydro-6-deoxy-alpha-D-mannose(2-) <=> GDP-alpha-D-mannose  (intracellular)
   Genes: gmd

2. GTP:alpha-D-mannose-1-phosphate guanylyltransferase, EC 2.7.7.13
   H(+) + GTP + alpha-D-mannose 1-phosphate(2-) <=> diphosphate(3-) + GDP-alpha-D-mannose  (intracellular)
   Genes: RUM_RS03725

3. GDP:D-mannose-1-phosphate guanylyltransferase, EC 2.7.7.22
   H(+) + GDP-alpha-D-mannose + phosphate <=> H(+) + GDP(2-) + alpha-D-mannose 1-phosphate(2-)  (intracellular)
   Genes: RUM_RS03725

4. D-mannose 6-phosphate 1,6-phosphomutase, EC 5.4.2.8
   alpha-D-mannose 1-phosphate(2-) <=> D-mannopyranose 6-phosphate(2-)  (intracellular)
   Genes: RUM_RS03725

5. D-mannose-6-phosphate aldose-ketose-isomerase, EC 5.3.1.8
   beta-D-fructofuranose 6-phosphate(2-) <=> D-mannopyranose 6-phosphate(2-)  (intracellular)
   Genes: RUM_RS01545

6. ATP:alpha-D-glucose-1-phosphate adenylyltransferase, EC 2.7.7.27
   H(+) + ATP + alpha-D-glucose 1-phosphate(2-) <=> diphosphate(3-) + ADP-D-glucose  (intracellular)
   Genes: RUM_RS03030 or glgD

7. UTP:N-acetyl-alpha-D-glucosamine-1-phosphate uridylyltransferase, EC 2.7.7.23
   H(+) + diphosphate(3-) + UDP-N-acetyl-alpha-D-glucosamine(2-) <=> H(+) + UTP (3-) + N-acetyl-alpha-D-glucosamine 1-phosphate(2-)  (intracellular)
   Genes: RUM_RS10730 or glmU

8. Acetyl-CoA:D-glucosamine-1-phosphate N-acetyltransferase, EC 2.3.1.157
   H(+) + CoA + N-acetyl-alpha-D-glucosamine 1-phosphate(2-) <=> acetyl-CoA(4-) + alpha-D-glucosamine 1-phosphate(1-)  (intracellular)
   Genes: glmU

9. D-Glucosamine 1-phosphate 1,6-phosphomutase, EC 5.4.2.10, 5.4.2.2
   alpha-D-glucosamine 1-phosphate(1-) <=> 2-ammonio-2-deoxy-D-glucopyranose 6-phosphate(1-)  (intracellular)
   Genes: glmM

10. L-glutamine:D-fructose-6-phosphate isomerase (deaminating), EC 2.6.1.16
   L-glutamine zwitterion + beta-D-fructofuranose 6-phosphate(2-) <=> 2-ammonio-2-deoxy-D-glucopyranose 6-phosphate(1-) + L-glutamate  (intracellular)
   Genes: glmS or RUM_RS07440

11. D-glucosamine-6-phosphate aminohydrolase (ketol isomerizing), EC 3.5.99.6
   H2O + 2-ammonio-2-deoxy-D-glucopyranose 6-phosphate(1-) <=> NH4(+) + beta-D-fructofuranose 6-phosphate(2-)  (intracellular)
   Genes: RUM_RS07440 or glmS

12. alpha-D-Glucose 6-phosphate ketol-isomerase, EC 5.3.1.9
   beta-D-fructofuranose 6-phosphate(2-) <=> alpha-D-glucose 6-phosphate(2-)  (intracellular)
   Genes: RUM_RS02320

13. alpha-D-Glucose 1-phosphate 1,6-phosphomutase, EC 5.4.2.10, 5.4.2.2, 5.4.2.5, 5.4.2.6, 5.4.2.8
   alpha-D-glucose 6-phosphate(2-) <=> alpha-D-glucose 1-phosphate(2-)  (intracellular)
   Genes: RUM_RS00275

14. UDP-glucose:alpha-D-galactose-1-phosphate uridylyltransferase, EC 2.7.7.12
   alpha-D-galactose 1-phosphate(2-) + UDP-D-glucose(2-) <=> alpha-D-glucose 1-phosphate(2-) + UDP-alpha-D-galactose  (intracellular)
   Genes: RUM_RS03365

15. UTP:alpha-D-galactose-1-phosphate uridylyltransferase, EC 2.7.7.10
   H(+) + diphosphate(3-) + UDP-alpha-D-galactose <=> H(+) + UTP (3-) + alpha-D-galactose 1-phosphate(2-)  (intracellular)
   Genes: RUM_RS03365

16. ATP:alpha-D-glucose 6-phosphotransferase, EC 2.7.1.1, 2.7.1.2
   H(+) + alpha-D-glucose 6-phosphate(2-) + ADP <=> ATP + alpha-D-glucose  (intracellular)
   Genes: RUM_RS01540

17. Polyphosphate:D-glucose 6-phosphotransferase, EC 2.7.1.63
   an oligophosphate + alpha-D-glucose <=> an oligophosphate + alpha-D-glucose 6-phosphate(2-)  (intracellular)
   Genes: RUM_RS01540

18. ATP:D-fructose 6-phosphotransferase, EC 2.7.1.1, 2.7.1.4
   H(+) + ADP + beta-D-fructofuranose 6-phosphate(2-) <=> beta-D-fructofuranose + ATP  (intracellular)
   Genes: RUM_RS00585

19. Protein-N(pai)-phosphohistidine:sugar N(pai)-phosphotransferase, EC 2.7.1.69
   2 H(+) + 2-ammonio-2-deoxy-D-glucopyranose 6-phosphate(1-) + Protein histidine <=> 2-ammonio-2-deoxy-D-glucopyranose + Protein N(pi)-phospho-L-histidine  (intracellular)
   Genes: RUM_RS10440

20. Phosphoenolpyruvate:UDP-N-acetyl-D-glucosamine 1-carboxyvinyl-transferase, EC 2.5.1.7
   UDP-N-acetyl-alpha-D-glucosamine(2-) + phosphoenolpyruvate <=> UDP-N-acetyl-3-O-(1-carboxylatovinyl)-alpha-D-glucosamine + phosphate  (intracellular)
   Genes: murA

21. UDP-N-acetylmuramate:NADP+ oxidoreductase, EC 1.1.1.158
   H(+) + NADH(2-) + UDP-N-acetyl-3-O-(1-carboxylatovinyl)-alpha-D-glucosamine <=> UDP-N-acetyl-alpha-D-muramate + NAD(+)  (intracellular)
   Genes: murB

22. UDP-glucose:NAD+ 6-oxidoreductase, EC 1.1.1.22
   H2O + UDP-D-glucose(2-) + 2 NAD(+) <=> 3 H(+) + 2 NADH(2-) + UDP-alpha-D-glucuronate(3-)  (intracellular)
   Genes: RUM_RS04620

23. UDP-N-acetylmuramate:NADP+ oxidoreductase, EC 1.1.1.158
   H(+) + UDP-N-acetyl-3-O-(1-carboxylatovinyl)-alpha-D-glucosamine + NADPH <=> NADP(+) + UDP-N-acetyl-alpha-D-muramate  (intracellular)
   Genes: murB